One subsystem of filtered-Reactions.tbl (DriesClose/Validation-PaRMMoSaHN), a genome-scale metabolic model of an organism or community that the file does not name: 9 reactions and 9 genes.

reaction | equation | compartment | EC | gene rule | PMID
D-Glycerate:NAD+ 2-oxidoreductase | NAD + Glycerate <=> H+ + NADH + Hydroxypyruvate | cytosol | 1.1.1.29 | OCPOBL_13280 or OCPOBL_20335 or OCPOBL_23775 | -
D-Glycerate:NADP+ 2-oxidoreductase | NADP + Glycerate <=> H+ + NADPH + Hydroxypyruvate | cytosol | 1.1.1.81 | OCPOBL_13280 or OCPOBL_20335 | -
2,3-bisphospho-D-glycerate 2-phosphohydrolase | H2O + DPG => 2 H+ + Phosphate + 3-Phosphoglycerate | cytosol | 5.4.2.11, 3.1.3.13 | OCPOBL_15555 | -
2-Phospho-D-glycerate 2,3-phosphomutase | 2-Phospho-D-glycerate <=> 3-Phosphoglycerate | cytosol | 5.4.2.12 | OCPOBL_03795 or OCPOBL_15555 | -
3-Phospho-D-erythronate hydro-lyase | 3-Phospho-D-erythronate <=> H2O + Phosphoenol-4-deoxy-3-tetrulosonate | cytosol | 4.2.1.11 | OCPOBL_03835 | -
ATP:(R)-glycerate 2-phosphotransferase | ATP + Glycerate => H+ + ADP + 2-Phospho-D-glycerate | cytosol | 2.7.1.31 | OCPOBL_26865 | -
2-phospho-D-glycerate hydro-lyase (phosphoenolpyruvate-forming) | 2-Phospho-D-glycerate <=> H2O + Phosphoenolpyruvate | cytosol | 4.2.1.11 | OCPOBL_03835 | -
5,10-Methylenetetrahydrofolate:glycine hydroxymethyltransferase | H2O + Glycine + 5-10-Methylenetetrahydrofolate <=> L-Serine + Tetrahydrofolate | cytosol | 2.1.2.1 | OCPOBL_23760 or OCPOBL_26930 | -
5,10-methylenetetrahydromethanopterin:glycine hydroxymethyltransferase | L-Serine + H4MPT => H2O + Glycine + 5,10-Methylenetetrahydromethanopterin | cytosol | 2.1.2.1 | OCPOBL_23760 or OCPOBL_26930 | - Closed in the default model.

Subsystem: formaldehyde assimilation I (serine pathway)